Transport in Loigolactobacillus coryniformis subsp. coryniformis CECT 5711
Subsystem of Lactobacillus coryniformis subsp. coryniformis CECT 5711 (Tjmoutinho/Lactobacillus), a genome-scale metabolic model of Loigolactobacillus coryniformis subsp. coryniformis CECT 5711. It holds 96 reactions and 88 genes.
The model file names no subsystems; reactions are grouped by the subsystem or pathway that their identifiers have in BiGG, VMH, KEGG or MetaCyc, so a group may be only a fragment of its pathway.

reaction | equation | compartment | EC | gene rule | PMID
hydrogenase (ubiquinone-8: 2 protons) | 2 H+ [cytosol] + H2 [cytosol] + Ubiquinone-8 [cytosol] -> 2 H+ [extracellular] + Ubiquinol-8 [cytosol] | several | 1.18.99.1 | 1185325_._3_._peg_._1351 | -
L-methionine R-oxide transport via ABC system | H2O [cytosol] + ATP [cytosol] + L-methionine R-oxide [extracellular] -> ADP [cytosol] + Phosphate [cytosol] + H+ [cytosol] + L-methionine R-oxide [cytosol] | several | - | (1185325_._3_._peg_._1525 or 1185325_._3_._peg_._2177 or 1185325_._3_._peg_._807 or 1185325_._3_._peg_._834 or 1185325_._3_._peg_._905) and (1185325_._3_._peg_._1526 or 1185325_._3_._peg_._270) | -
Lead (Pb+2) ABC transporter | H2O [cytosol] + ATP [cytosol] + Pb [cytosol] -> ADP [cytosol] + Phosphate [cytosol] + H+ [cytosol] + Pb [extracellular] | several | - | 1185325_._3_._peg_._1155 or 1185325_._3_._peg_._1164 or 1185325_._3_._peg_._1933 or 1185325_._3_._peg_._2322 or 1185325_._3_._peg_._2355 or 1185325_._3_._peg_._314 or 1185325_._3_._peg_._958 | -
glycine transport in/out via proton symport | Glycine [extracellular] + H+ [extracellular] <-> Glycine [cytosol] + H+ [cytosol] | several | 2.A.3.1.- | 1185325_._3_._peg_._1603 or 1185325_._3_._peg_._2008 | -
oligopeptide-transporting ATPase | H2O [cytosol] + ATP [cytosol] + L-alanylglycine [extracellular] -> ADP [cytosol] + Phosphate [cytosol] + H+ [cytosol] + L-alanylglycine [cytosol] | several | 3.6.3.23, 3.A.1.5.- | 1185325_._3_._peg_._868 or 1185325_._3_._peg_._866 or 1185325_._3_._peg_._867 or (1185325_._3_._peg_._2073 or 1185325_._3_._peg_._759 or 1185325_._3_._peg_._864) | -
Dipeptide transport via ABC system (ala-thr) | H2O [cytosol] + ATP [cytosol] + ala-L-Thr-L [extracellular] -> ADP [cytosol] + Phosphate [cytosol] + H+ [cytosol] + ala-L-Thr-L [cytosol] | several | 3.A.1.5.- | 1185325_._3_._peg_._868 or 1185325_._3_._peg_._866 or 1185325_._3_._peg_._867 or (1185325_._3_._peg_._2073 or 1185325_._3_._peg_._759 or 1185325_._3_._peg_._864) | -
Dipeptide transport via ABC system (ala-glu) | H2O [cytosol] + ATP [cytosol] + ala-L-glu-L [extracellular] -> ADP [cytosol] + Phosphate [cytosol] + H+ [cytosol] + ala-L-glu-L [cytosol] | several | 3.A.1.5.- | 1185325_._3_._peg_._868 or 1185325_._3_._peg_._866 or 1185325_._3_._peg_._867 or (1185325_._3_._peg_._2073 or 1185325_._3_._peg_._759 or 1185325_._3_._peg_._864) | -
salicin transport via PEP:Pyr PTS | Phosphoenolpyruvate [cytosol] + Salicin [extracellular] <-> Pyruvate [cytosol] + Salicin-6P [cytosol] | several | - | 1185325_._3_._peg_._277 | -
D-glucosamine transport via PEP:Pyr PTS | Phosphoenolpyruvate [cytosol] + GLUM [extracellular] <-> Pyruvate [cytosol] + D-Glucosamine phosphate [cytosol] | several | - | 1185325_._3_._peg_._277 | -
D-fructose transport via PEP:Pyr PTS | Phosphoenolpyruvate [cytosol] + D-Fructose [extracellular] <-> Pyruvate [cytosol] + D-fructose-1-phosphate [cytosol] | several | - | 1185325_._3_._peg_._2307 and 1185325_._3_._peg_._2307 and 1185325_._3_._peg_._2307 and 1185325_._3_._peg_._277 | -
mannitol transport via PEP:Pyr PTS | Phosphoenolpyruvate [cytosol] + D-Mannitol [extracellular] <-> Pyruvate [cytosol] + D-mannitol-1-phosphate [cytosol] | several | - | 1185325_._3_._peg_._1378 and 1185325_._3_._peg_._1380 and 1185325_._3_._peg_._1380 and 1185325_._3_._peg_._277 | -
maltose transport via PEP:Pyr PTS | Phosphoenolpyruvate [cytosol] + Maltose [extracellular] <-> Pyruvate [cytosol] + maltose-6-phosphate [cytosol] | several | - | 1185325_._3_._peg_._1086 and 1185325_._3_._peg_._1086 and 1185325_._3_._peg_._277 | -
sucrose transport via PEP:Pyr PTS | Phosphoenolpyruvate [cytosol] + Sucrose [extracellular] <-> Pyruvate [cytosol] + 6-Phosphosucrose [cytosol] | several | - | 1185325_._3_._peg_._1599 and 1185325_._3_._peg_._1599 and 1185325_._3_._peg_._277 | -
Galactitol transport via PEP:Pyr PTS | Phosphoenolpyruvate [cytosol] + Dulcose [extracellular] <-> Pyruvate [cytosol] + Galactitol 1-phosphate [cytosol] | several | - | 1185325_._3_._peg_._2389 and 1185325_._3_._peg_._2391 and 1185325_._3_._peg_._277 | -
N-Acetyl-D-glucosamine transport via PEP:Pyr PTS | Phosphoenolpyruvate [cytosol] + N-Acetyl-D-glucosamine [extracellular] <-> Pyruvate [cytosol] + N-Acetyl-D-glucosamine 6-phosphate [cytosol] | several | - | 1185325_._3_._peg_._277 | -
arbutin transport via PEP:Pyr PTS | Phosphoenolpyruvate [cytosol] + Ursin [extracellular] <-> Pyruvate [cytosol] + Arbutin-6P [cytosol] | several | - | 1185325_._3_._peg_._277 | -
D-sorbitol transport via PEP:Pyr PTS | Phosphoenolpyruvate [cytosol] + Sorbitol [extracellular] <-> Pyruvate [cytosol] + Sorbitol 6-phosphate [cytosol] | several | - | (1185325_._3_._peg_._2594 or 1185325_._3_._peg_._2669) and 1185325_._3_._peg_._2592 and 1185325_._3_._peg_._277 | -
D-mannose transport via PEP:Pyr PTS | Phosphoenolpyruvate [cytosol] + D-Mannose [extracellular] <-> Pyruvate [cytosol] + D-mannose-6-phosphate [cytosol] | several | - | 1185325_._3_._peg_._1320 or ((1185325_._3_._peg_._1322 or 1185325_._3_._peg_._1324) and (1185325_._3_._peg_._1322 or 1185325_._3_._peg_._1324) and 1185325_._3_._peg_._1321 and 1185325_._3_._peg_._277) | -
D-glucose transport via PEP:Pyr PTS | D-Glucose [extracellular] + Phosphoenolpyruvate [cytosol] <-> Pyruvate [cytosol] + D-glucose-6-phosphate [cytosol] | several | - | 1185325_._3_._peg_._277 or (1185325_._3_._peg_._1086 and 1185325_._3_._peg_._1086) | -
trehalose transport via PEP:Pyr PTS | Phosphoenolpyruvate [cytosol] + TRHL [extracellular] <-> Pyruvate [cytosol] + Trehalose 6-phosphate [cytosol] | several | - | 1185325_._3_._peg_._277 | -
cellobiose transport via PEP:Pyr PTS | Phosphoenolpyruvate [cytosol] + CELB [extracellular] <-> Pyruvate [cytosol] + cellobiose 6-phoshate [cytosol] | several | - | ((1185325_._3_._peg_._2560 or 1185325_._3_._peg_._785) and 1185325_._3_._peg_._2538) or 1185325_._3_._peg_._784 | -
Cadmium-translocating P-type ATPase | H2O [cytosol] + ATP [cytosol] + Cd2+ [cytosol] -> ADP [cytosol] + Phosphate [cytosol] + H+ [cytosol] + Cd2+ [extracellular] | several | 3.6.3.3, 3.6.3.46, 3.A.3.-.- | 1185325_._3_._peg_._1155 or 1185325_._3_._peg_._1164 or 1185325_._3_._peg_._1933 or 1185325_._3_._peg_._2322 or 1185325_._3_._peg_._2355 or 1185325_._3_._peg_._314 or 1185325_._3_._peg_._958 | -
H2Ot5 | H2O [cytosol] -> H2O [extracellular] | several | - | - | -
glycerol-3-phosphate transport in via proton symport | H+ [extracellular] + Glycerol-3-phosphate [extracellular] <-> H+ [cytosol] + Glycerol-3-phosphate [cytosol] | several | - | 1185325_._3_._peg_._830 | -
oligopeptide-transporting ATPase | H2O [cytosol] + ATP [cytosol] + Cys-Gly [extracellular] -> ADP [cytosol] + Phosphate [cytosol] + H+ [cytosol] + Cys-Gly [cytosol] | several | 3.6.3.23, 3.A.1.5.- | 1185325_._3_._peg_._868 or 1185325_._3_._peg_._866 or 1185325_._3_._peg_._867 or (1185325_._3_._peg_._2073 or 1185325_._3_._peg_._759 or 1185325_._3_._peg_._864) | -
Ammonia transport via diffusion | NH3 [extracellular] <-> NH3 [cytosol] | several | - | 1185325_._3_._peg_._1046 | -
oligopeptide-transporting ATPase | H2O [cytosol] + ATP [cytosol] + Gly-Met [extracellular] -> ADP [cytosol] + Phosphate [cytosol] + H+ [cytosol] + Gly-Met [cytosol] | several | 3.6.3.23, 3.A.1.5.- | 1185325_._3_._peg_._868 or 1185325_._3_._peg_._866 or 1185325_._3_._peg_._867 or (1185325_._3_._peg_._2073 or 1185325_._3_._peg_._759 or 1185325_._3_._peg_._864) | -
phosphate-transporting ATPase | H2O [cytosol] + ATP [cytosol] + Phosphate [extracellular] <-> ADP [cytosol] + 2 Phosphate [cytosol] + H+ [cytosol] | several | 3.6.3.27, 3.A.1.7.-, 7.3.2.1 | (1185325_._3_._peg_._1710 or 1185325_._3_._peg_._1711) and 1185325_._3_._peg_._1712 and 1185325_._3_._peg_._1713 and 1185325_._3_._peg_._1714 | -
nonpolar-amino-acid-transporting ATPase | H2O [cytosol] + ATP [cytosol] + L-Methionine [extracellular] -> ADP [cytosol] + Phosphate [cytosol] + L-Methionine [cytosol] + H+ [cytosol] | several | 3.6.3.22 | (1185325_._3_._peg_._1525 or 1185325_._3_._peg_._2177 or 1185325_._3_._peg_._807 or 1185325_._3_._peg_._834 or 1185325_._3_._peg_._905) and (1185325_._3_._peg_._1526 or 1185325_._3_._peg_._270) | -
cytochrome oxidase bo3 (ubiquinol-8: 2.5 protons) | 0.5 O2 [cytosol] + 2.5 H+ [cytosol] + Ubiquinol-8 [cytosol] -> H2O [cytosol] + 2.5 H+ [extracellular] + Ubiquinone-8 [cytosol] | several | - | 1185325_._3_._peg_._1350 and 1185325_._3_._peg_._1351 | -
Choline ABC transport | H2O [cytosol] + ATP [cytosol] + Choline sulfate [extracellular] -> ADP [cytosol] + Phosphate [cytosol] + H+ [cytosol] + Choline sulfate [cytosol] | several | - | 1185325_._3_._peg_._2167 | -
zinc transport via ABC system | H2O [cytosol] + ATP [cytosol] + Zn2+ [extracellular] -> ADP [cytosol] + Phosphate [cytosol] + Zn2+ [cytosol] + H+ [cytosol] | several | 3.A.1.15.-, 7.2.2.s | 1185325_._3_._peg_._44 | -
choline transport via ABC system | H2O [cytosol] + ATP [cytosol] + Choline [extracellular] -> ADP [cytosol] + Phosphate [cytosol] + H+ [cytosol] + Choline [cytosol] | several | - | 1185325_._3_._peg_._2167 | -
oligopeptide-transporting ATPase | H2O [cytosol] + ATP [cytosol] + ala-L-asp-L [extracellular] -> ADP [cytosol] + Phosphate [cytosol] + H+ [cytosol] + ala-L-asp-L [cytosol] | several | 3.6.3.23, 3.A.1.5.- | 1185325_._3_._peg_._868 or 1185325_._3_._peg_._866 or 1185325_._3_._peg_._867 or (1185325_._3_._peg_._2073 or 1185325_._3_._peg_._759 or 1185325_._3_._peg_._864) | -
2-dehydro-3-deoxy-D-gluconate transport via proton symport, reversible | H+ [extracellular] + 2-keto-3-deoxygluconate [extracellular] <-> H+ [cytosol] + 2-keto-3-deoxygluconate [cytosol] | several | - | 1185325_._3_._peg_._533 or 1185325_._3_._peg_._534 | -
Gly-Phe ABC transporters | H2O [cytosol] + ATP [cytosol] + Gly-Phe [extracellular] -> ADP [cytosol] + Phosphate [cytosol] + H+ [cytosol] + Gly-Phe [cytosol] | several | 3.A.1.5.- | 1185325_._3_._peg_._868 or 1185325_._3_._peg_._866 or 1185325_._3_._peg_._867 or (1185325_._3_._peg_._2073 or 1185325_._3_._peg_._759 or 1185325_._3_._peg_._864) | -
D-serine transport via proton symport | H+ [extracellular] + D-Serine [extracellular] <-> H+ [cytosol] + D-Serine [cytosol] | several | 2.A.3.1.- | 1185325_._3_._peg_._1603 or 1185325_._3_._peg_._2008 | -
SERt2 | L-Serine [extracellular] + H+ [extracellular] <-> L-Serine [cytosol] + H+ [cytosol] | several | 2.A.42.-.- | (1185325_._3_._peg_._1603 or 1185325_._3_._peg_._2008) or 1185325_._3_._peg_._2673 | -
D-xylose transport in via proton symport | H+ [extracellular] + Xylose [extracellular] <-> H+ [cytosol] + Xylose [cytosol] | several | - | 1185325_._3_._peg_._2325 | -
D-methionine transport via ABC system | H2O [cytosol] + ATP [cytosol] + D-Methionine [extracellular] -> ADP [cytosol] + Phosphate [cytosol] + H+ [cytosol] + D-Methionine [cytosol] | several | 7.4.2.j | (1185325_._3_._peg_._1525 or 1185325_._3_._peg_._2177 or 1185325_._3_._peg_._807 or 1185325_._3_._peg_._834 or 1185325_._3_._peg_._905) and (1185325_._3_._peg_._1526 or 1185325_._3_._peg_._270) | -
Aspartate-H+ symport | L-Aspartate [extracellular] + H+ [extracellular] <-> L-Aspartate [cytosol] + H+ [cytosol] | several | - | 1185325_._3_._peg_._2442 | -
Butyro-betaine ABC transport | H2O [cytosol] + ATP [cytosol] + Butyro-betaine [extracellular] -> ADP [cytosol] + Phosphate [cytosol] + H+ [cytosol] + Butyro-betaine [cytosol] | several | - | 1185325_._3_._peg_._2599 and 1185325_._3_._peg_._2599 and 1185325_._3_._peg_._2600 | -
Gly-Cys ABC transporters | H2O [cytosol] + ATP [cytosol] + Gly-Cys [extracellular] -> ADP [cytosol] + Phosphate [cytosol] + H+ [cytosol] + Gly-Cys [cytosol] | several | 3.A.1.5.- | 1185325_._3_._peg_._868 or 1185325_._3_._peg_._866 or 1185325_._3_._peg_._867 or (1185325_._3_._peg_._2073 or 1185325_._3_._peg_._759 or 1185325_._3_._peg_._864) | -
Xanthine ion-coupled transport | H+ [extracellular] + XAN [extracellular] <-> H+ [cytosol] + XAN [cytosol] | several | 2.A.40.-.- | 1185325_._3_._peg_._1341 or 1185325_._3_._peg_._1384 or 1185325_._3_._peg_._1976 or 1185325_._3_._peg_._468 | -
oligopeptide-transporting ATPase | H2O [cytosol] + ATP [cytosol] + Gly-Gln [extracellular] -> ADP [cytosol] + Phosphate [cytosol] + H+ [cytosol] + Gly-Gln [cytosol] | several | 3.6.3.23, 3.A.1.5.- | 1185325_._3_._peg_._868 or 1185325_._3_._peg_._866 or 1185325_._3_._peg_._867 or (1185325_._3_._peg_._2073 or 1185325_._3_._peg_._759 or 1185325_._3_._peg_._864) | -
riboflavin transport in via proton symport | H+ [extracellular] + Riboflavin [extracellular] <-> H+ [cytosol] + Riboflavin [cytosol] | several | - | 1185325_._3_._peg_._148 | -
D-alanine transport via proton symport | H+ [extracellular] + D-Alanine [extracellular] <-> H+ [cytosol] + D-Alanine [cytosol] | several | 2.A.3.1.- | (1185325_._3_._peg_._1603 or 1185325_._3_._peg_._2008) or (1185325_._3_._peg_._1603 or 1185325_._3_._peg_._2008) | -
L-lysine reversible transport via proton symport | L-Lysine [extracellular] + H+ [extracellular] <-> L-Lysine [cytosol] + H+ [cytosol] | several | - | 1185325_._3_._peg_._1754 | -
Glycine betaine transport via ABC system | H2O [cytosol] + ATP [cytosol] + BET [extracellular] -> ADP [cytosol] + Phosphate [cytosol] + H+ [cytosol] + BET [cytosol] | several | 3.A.1.12.- | (1185325_._3_._peg_._2599 and 1185325_._3_._peg_._2599 and 1185325_._3_._peg_._2600) or 1185325_._3_._peg_._2600 | -
Gly-Try ABC transporters | H2O [cytosol] + ATP [cytosol] + Gly-Tyr [extracellular] -> ADP [cytosol] + Phosphate [cytosol] + H+ [cytosol] + Gly-Tyr [cytosol] | several | 3.A.1.5.- | 1185325_._3_._peg_._868 or 1185325_._3_._peg_._866 or 1185325_._3_._peg_._867 or (1185325_._3_._peg_._2073 or 1185325_._3_._peg_._759 or 1185325_._3_._peg_._864) | -
sulfate-transporting ATPase | H2O [cytosol] + ATP [cytosol] + Sulfate [extracellular] -> ADP [cytosol] + Phosphate [cytosol] + Sulfate [cytosol] + H+ [cytosol] | several | 3.6.3.25 | 1185325_._3_._peg_._925 and 1185325_._3_._peg_._926 and 1185325_._3_._peg_._927 and 1185325_._3_._peg_._928 | -
ATP phosphohydrolase (ferric-ion-transporting) | H2O [cytosol] + ATP [cytosol] + fe3 [extracellular] -> ADP [cytosol] + Phosphate [cytosol] + H+ [cytosol] + fe3 [cytosol] | several | 3.6.3.30, 7.2.2.e | - | -
Proton sodium antiport | H+ [cytosol] + Na+ [extracellular] <-> H+ [extracellular] + Na+ [cytosol] | several | - | 1185325_._3_._peg_._548 or 1185325_._3_._peg_._883 or 1185325_._3_._peg_._883 | -
Nitrate reductase (Menaquinol-8) | 2 H+ [cytosol] + Nitrate [cytosol] + Menaquinol 8 [cytosol] <-> H2O [cytosol] + 2 H+ [extracellular] + Nitrite [cytosol] + Menaquinone 8 [cytosol] | several | - | 1185325_._3_._peg_._2185 and 1185325_._3_._peg_._2187 and 1185325_._3_._peg_._2188 | -
manganese transport in via proton symport | Mn2+ [extracellular] + H+ [extracellular] -> Mn2+ [cytosol] + H+ [cytosol] | several | 2.A.55.-.- | 1185325_._3_._peg_._1209 or 1185325_._3_._peg_._2301 or 1185325_._3_._peg_._2316 or 1185325_._3_._peg_._2636 | -
cobalt transport in/out via permease (no H+) | Co2+ [cytosol] <-> Co2+ [extracellular] | several | - | 1185325_._3_._peg_._2315 or 1185325_._3_._peg_._2767 or 1185325_._3_._peg_._557 | -
Nitrate reductase (Ubiquinol-8) | 2 H+ [cytosol] + Nitrate [cytosol] + Ubiquinol-8 [cytosol] -> H2O [cytosol] + 2 H+ [extracellular] + Nitrite [cytosol] + Ubiquinone-8 [cytosol] | several | 1.7.99.4 | 1185325_._3_._peg_._2185 and 1185325_._3_._peg_._2187 and 1185325_._3_._peg_._2188 | -
arsenobetaine transport in via ABC system | H2O [cytosol] + ATP [cytosol] + ARSENOBETAINE [extracellular] -> ADP [cytosol] + Phosphate [cytosol] + H+ [cytosol] + ARSENOBETAINE [cytosol] | several | - | 1185325_._3_._peg_._2599 and 1185325_._3_._peg_._2599 and 1185325_._3_._peg_._2600 | -
L-methionine S-oxide transport via ABC system | H2O [cytosol] + ATP [cytosol] + L-Methionine S-oxide [extracellular] -> ADP [cytosol] + Phosphate [cytosol] + H+ [cytosol] + L-Methionine S-oxide [cytosol] | several | - | (1185325_._3_._peg_._1525 or 1185325_._3_._peg_._2177 or 1185325_._3_._peg_._807 or 1185325_._3_._peg_._834 or 1185325_._3_._peg_._905) and (1185325_._3_._peg_._1526 or 1185325_._3_._peg_._270) | -
Mercury (Hg+2) ABC transporter | H2O [cytosol] + ATP [cytosol] + Hg2+ [cytosol] -> ADP [cytosol] + Phosphate [cytosol] + H+ [cytosol] + Hg2+ [extracellular] | several | - | 1185325_._3_._peg_._1155 or 1185325_._3_._peg_._1164 or 1185325_._3_._peg_._1933 or 1185325_._3_._peg_._2322 or 1185325_._3_._peg_._2355 or 1185325_._3_._peg_._314 or 1185325_._3_._peg_._958 | -
oligopeptide-transporting ATPase | H2O [cytosol] + ATP [cytosol] + Ala-Leu [extracellular] -> ADP [cytosol] + Phosphate [cytosol] + H+ [cytosol] + Ala-Leu [cytosol] | several | 3.6.3.23, 3.A.1.5.- | 1185325_._3_._peg_._868 or 1185325_._3_._peg_._866 or 1185325_._3_._peg_._867 or (1185325_._3_._peg_._2073 or 1185325_._3_._peg_._759 or 1185325_._3_._peg_._864) | -
ethanolamine transport in/out via proton symport | H+ [extracellular] + Aminoethanol [extracellular] <-> H+ [cytosol] + Aminoethanol [cytosol] | several | 2.A.3.5.- | 1185325_._3_._peg_._1781 | -
oligopeptide-transporting ATPase | H2O [cytosol] + ATP [cytosol] + gly-asp-L [extracellular] -> ADP [cytosol] + Phosphate [cytosol] + H+ [cytosol] + gly-asp-L [cytosol] | several | 3.6.3.23 | 1185325_._3_._peg_._868 or 1185325_._3_._peg_._866 or 1185325_._3_._peg_._867 or (1185325_._3_._peg_._2073 or 1185325_._3_._peg_._759 or 1185325_._3_._peg_._864) | -
cytochrome oxidase bd (menaquinol-8: 2 protons) | 0.5 O2 [cytosol] + 2 H+ [cytosol] + Menaquinol 8 [cytosol] -> H2O [cytosol] + 2 H+ [extracellular] + Menaquinone 8 [cytosol] | several | - | 1185325_._3_._peg_._1351 or 1185325_._3_._peg_._1350 | -
GLUt2 | L-Glutamate [extracellular] + H+ [extracellular] <-> L-Glutamate [cytosol] + H+ [cytosol] | several | - | 1185325_._3_._peg_._2442 | -
Hypoxanthine ion-coupled transport | H+ [extracellular] + HYXN [extracellular] <-> H+ [cytosol] + HYXN [cytosol] | several | - | 1185325_._3_._peg_._1664 or 1185325_._3_._peg_._2512 or 1185325_._3_._peg_._77 | -
Crotono-betaine ABC transport | H2O [cytosol] + ATP [cytosol] + crotonobetaine [extracellular] -> ADP [cytosol] + Phosphate [cytosol] + H+ [cytosol] + crotonobetaine [cytosol] | several | - | 1185325_._3_._peg_._2599 and 1185325_._3_._peg_._2599 and 1185325_._3_._peg_._2600 | -
Dipeptide transport via ABC system (gly-pro-L) | H2O [cytosol] + ATP [cytosol] + gly-pro-L [extracellular] -> ADP [cytosol] + Phosphate [cytosol] + H+ [cytosol] + gly-pro-L [cytosol] | several | 3.A.1.5.- | 1185325_._3_._peg_._868 or 1185325_._3_._peg_._866 or 1185325_._3_._peg_._867 or (1185325_._3_._peg_._2073 or 1185325_._3_._peg_._759 or 1185325_._3_._peg_._864) | -
thiosulfate transport via ABC system | H2O [cytosol] + ATP [cytosol] + H2S2O3 [extracellular] -> ADP [cytosol] + Phosphate [cytosol] + H+ [cytosol] + H2S2O3 [cytosol] | several | 3.6.3.25, 7.3.2.d | 1185325_._3_._peg_._928 or 1185325_._3_._peg_._925 | -
Gly-Leu ABC transporters | H2O [cytosol] + ATP [cytosol] + Gly-Leu [extracellular] -> ADP [cytosol] + Phosphate [cytosol] + H+ [cytosol] + Gly-Leu [cytosol] | several | 3.A.1.5.- | 1185325_._3_._peg_._868 or 1185325_._3_._peg_._866 or 1185325_._3_._peg_._867 or (1185325_._3_._peg_._2073 or 1185325_._3_._peg_._759 or 1185325_._3_._peg_._864) | -
Biotin ABC transporter | H2O [cytosol] + ATP [cytosol] + BIOT [extracellular] -> ADP [cytosol] + Phosphate [cytosol] + H+ [cytosol] + BIOT [cytosol] | several | - | 1185325_._3_._peg_._762 | -
O2 transport via diffusion | O2 [extracellular] <-> O2 [cytosol] | several | - | - | -
Dipeptide transport via ABC system (gly-glu) | H2O [cytosol] + ATP [cytosol] + gly-glu-L [extracellular] -> ADP [cytosol] + Phosphate [cytosol] + H+ [cytosol] + gly-glu-L [cytosol] | several | - | 1185325_._3_._peg_._868 or 1185325_._3_._peg_._866 or 1185325_._3_._peg_._867 or (1185325_._3_._peg_._2073 or 1185325_._3_._peg_._759 or 1185325_._3_._peg_._864) | -
oligopeptide-transporting ATPase | H2O [cytosol] + ATP [cytosol] + Ala-Gln [extracellular] -> ADP [cytosol] + Phosphate [cytosol] + H+ [cytosol] + Ala-Gln [cytosol] | several | 3.6.3.23, 3.A.1.5.- | 1185325_._3_._peg_._868 or 1185325_._3_._peg_._866 or 1185325_._3_._peg_._867 or (1185325_._3_._peg_._2073 or 1185325_._3_._peg_._759 or 1185325_._3_._peg_._864) | -
Uracil permease | H+ [extracellular] + Uracil [extracellular] <-> H+ [cytosol] + Uracil [cytosol] | several | 2.A.40.-.- | 1185325_._3_._peg_._1741 | -
Dipeptide transport via ABC system (met-ala) | H2O [cytosol] + ATP [cytosol] + met-L-ala-L [extracellular] -> ADP [cytosol] + Phosphate [cytosol] + H+ [cytosol] + met-L-ala-L [cytosol] | several | 3.A.1.5.- | 1185325_._3_._peg_._868 or 1185325_._3_._peg_._866 or 1185325_._3_._peg_._867 or (1185325_._3_._peg_._2073 or 1185325_._3_._peg_._759 or 1185325_._3_._peg_._864) | -
Dipeptide transport via ABC system (gly-asn) | H2O [cytosol] + ATP [cytosol] + gly-asn-L [extracellular] -> ADP [cytosol] + Phosphate [cytosol] + H+ [cytosol] + gly-asn-L [cytosol] | several | 3.A.1.5.- | 1185325_._3_._peg_._868 or 1185325_._3_._peg_._866 or 1185325_._3_._peg_._867 or (1185325_._3_._peg_._2073 or 1185325_._3_._peg_._759 or 1185325_._3_._peg_._864) | -
Potassium uptake | K+ [extracellular] <-> K+ [cytosol] | several | 1.A.1.-.- | 1185325_._3_._peg_._1821 | -
oligopeptide-transporting ATPase | H2O [cytosol] + ATP [cytosol] + Ala-His [extracellular] -> ADP [cytosol] + Phosphate [cytosol] + H+ [cytosol] + Ala-His [cytosol] | several | 3.6.3.23, 3.A.1.5.- | 1185325_._3_._peg_._868 or 1185325_._3_._peg_._866 or 1185325_._3_._peg_._867 or (1185325_._3_._peg_._2073 or 1185325_._3_._peg_._759 or 1185325_._3_._peg_._864) | -
CO2 transporter via diffusion | CO2 [extracellular] <-> CO2 [cytosol] | several | - | - | -
spermidine transport via ABC system | H2O [cytosol] + ATP [cytosol] + Spermidine [extracellular] -> ADP [cytosol] + Phosphate [cytosol] + H+ [cytosol] + Spermidine [cytosol] | several | 3.6.3.31 | - | -
Menaquinone transport | Menaquinone 7 [extracellular] -> Menaquinone 7 [cytosol] | several | - | - | -
Thiamine transporter | H+ [extracellular] + Thiamin [extracellular] -> H+ [cytosol] + Thiamin [cytosol] | several | - | - | -
Heme transport via ABC system | H2O [cytosol] + ATP [cytosol] + Heme [extracellular] -> ADP [cytosol] + Phosphate [cytosol] + Heme [cytosol] + H+ [cytosol] | several | - | - | -
chlorideion transport out via diffusion | Cl- [extracellular] -> Cl- [cytosol] | several | - | - | -
calcium transport in/out via proton antiporter | Ca2+ [extracellular] + H+ [cytosol] -> Ca2+ [cytosol] + H+ [extracellular] | several | 2.A.19.-.- | - | -
Pantothenate sodium symporter | PAN [extracellular] + Na+ [extracellular] -> PAN [cytosol] + Na+ [cytosol] | several | - | - | -
folate transport via proton simport | H+ [extracellular] + Folate [extracellular] -> H+ [cytosol] + Folate [cytosol] | several | - | - | -
Branched chain amino acid:H+ symporter (Isoleucine) | H+ [extracellular] + L-Isoleucine [extracellular] -> H+ [cytosol] + L-Isoleucine [cytosol] | several | - | - | -
Octadecanoate transport via proton symport | H+ [extracellular] + ocdca [extracellular] -> H+ [cytosol] + ocdca [cytosol] | several | - | - | -
ATP-dependent permease AUS1 | Lanosterol [extracellular] -> Lanosterol [cytosol] | several | - | - | -
NMN permease | Nicotinamide ribonucleotide [extracellular] -> Nicotinamide ribonucleotide [cytosol] | several | - | - | -
Copper transport via ABC system | H2O [cytosol] + ATP [cytosol] + Cu2+ [extracellular] -> ADP [cytosol] + Phosphate [cytosol] + Cu2+ [cytosol] + H+ [cytosol] | several | - | 1185325_._3_._peg_._1155 or 1185325_._3_._peg_._1164 or 1185325_._3_._peg_._1933 or 1185325_._3_._peg_._2322 or 1185325_._3_._peg_._2355 or 1185325_._3_._peg_._314 or 1185325_._3_._peg_._958 | -
Copper-transporting ATPase | H2O [cytosol] + ATP [cytosol] + Cu2+ [cytosol] -> ADP [cytosol] + Phosphate [cytosol] + Cu2+ [extracellular] + H+ [cytosol] | several | 3.6.3.-, 3.6.3.4, 3.A.3.-.- | 1185325_._3_._peg_._1155 or 1185325_._3_._peg_._1164 or 1185325_._3_._peg_._1933 or 1185325_._3_._peg_._2322 or 1185325_._3_._peg_._2355 or 1185325_._3_._peg_._314 or 1185325_._3_._peg_._958 | -
Mg2+-importing ATPase | H2O [cytosol] + ATP [cytosol] + Mg [extracellular] -> ADP [cytosol] + Phosphate [cytosol] + H+ [cytosol] + Mg [cytosol] | several | 3.6.3.2, 7.2.2.m | - | -
magnesium transport in/out via permease (no H+) | Mg [cytosol] <-> Mg [extracellular] | several | 1.A.35.-.- | 1185325_._3_._peg_._2315 or 1185325_._3_._peg_._2767 or 1185325_._3_._peg_._557 | -

Genes: 1185325_._3_._peg_._1351, 1185325_._3_._peg_._1525, 1185325_._3_._peg_._2177, 1185325_._3_._peg_._807, 1185325_._3_._peg_._834, 1185325_._3_._peg_._905, 1185325_._3_._peg_._1526, 1185325_._3_._peg_._270, 1185325_._3_._peg_._1155, 1185325_._3_._peg_._1164, 1185325_._3_._peg_._1933, 1185325_._3_._peg_._2322, 1185325_._3_._peg_._2355, 1185325_._3_._peg_._314, 1185325_._3_._peg_._958, 1185325_._3_._peg_._1603, 1185325_._3_._peg_._2008, 1185325_._3_._peg_._868, 1185325_._3_._peg_._866, 1185325_._3_._peg_._867, 1185325_._3_._peg_._2073, 1185325_._3_._peg_._759, 1185325_._3_._peg_._864, 1185325_._3_._peg_._277, 1185325_._3_._peg_._2307, 1185325_._3_._peg_._830, 1185325_._3_._peg_._1378, 1185325_._3_._peg_._1380, 1185325_._3_._peg_._1046, 1185325_._3_._peg_._1086, 1185325_._3_._peg_._1710, 1185325_._3_._peg_._1711, 1185325_._3_._peg_._1712, 1185325_._3_._peg_._1713, 1185325_._3_._peg_._1714, 1185325_._3_._peg_._1350, 1185325_._3_._peg_._2167, 1185325_._3_._peg_._44, 1185325_._3_._peg_._1599, 1185325_._3_._peg_._2389, 1185325_._3_._peg_._2391, 1185325_._3_._peg_._533, 1185325_._3_._peg_._534, 1185325_._3_._peg_._2673, 1185325_._3_._peg_._2325, 1185325_._3_._peg_._2442, 1185325_._3_._peg_._2599, 1185325_._3_._peg_._2600, 1185325_._3_._peg_._1341, 1185325_._3_._peg_._1384, 1185325_._3_._peg_._1976, 1185325_._3_._peg_._468, 1185325_._3_._peg_._148, 1185325_._3_._peg_._2594, 1185325_._3_._peg_._2669, 1185325_._3_._peg_._2592, 1185325_._3_._peg_._1320, 1185325_._3_._peg_._1322, 1185325_._3_._peg_._1324, 1185325_._3_._peg_._1321, 1185325_._3_._peg_._1754, 1185325_._3_._peg_._925, 1185325_._3_._peg_._926, 1185325_._3_._peg_._927, 1185325_._3_._peg_._928, 1185325_._3_._peg_._548, 1185325_._3_._peg_._883, 1185325_._3_._peg_._2185, 1185325_._3_._peg_._2187, 1185325_._3_._peg_._2188, 1185325_._3_._peg_._1209, 1185325_._3_._peg_._2301, 1185325_._3_._peg_._2316, 1185325_._3_._peg_._2636, 1185325_._3_._peg_._2315, 1185325_._3_._peg_._2767, 1185325_._3_._peg_._557, 1185325_._3_._peg_._1781, 1185325_._3_._peg_._1664, 1185325_._3_._peg_._2512, 1185325_._3_._peg_._77, 1185325_._3_._peg_._762, 1185325_._3_._peg_._1741, 1185325_._3_._peg_._1821, 1185325_._3_._peg_._2560, 1185325_._3_._peg_._785, 1185325_._3_._peg_._2538, 1185325_._3_._peg_._784